AGORA2 Escherichia coli DEC10B: Lipopolysaccharide biosynthesis
Organism: Escherichia coli DEC10B
30 reactions and 27 genes.

1. 3-deoxy-D-manno-octulosonic-acid 8-phosphate synthease, reversible (KDOPSr), EC 2.5.1.55
   D-Arabinose 5-phosphate + H2O + Phosphoenolpyruvate <-> 3-Deoxy-D-manno-octulosonate 8-phosphate + phosphate  (cytosol)
   Genes: BE88_RS10495
   MetaNetX MNXR3176

2. 3-deoxy-manno-octulosonate-8-phosphatase (KDOPP), EC 3.1.3.45
   H2O + 3-Deoxy-D-manno-octulosonate 8-phosphate -> 3-Deoxy-D-manno-2-octulosonate + phosphate  (cytosol)
   Genes: BE88_RS23225
   MetaNetX MNXR3175

3. 3-deoxy-manno-octulosonate cytidylyltransferase (KDOCT2), EC 2.7.7.38
   CTP + 3-Deoxy-D-manno-2-octulosonate -> CMP-3-deoxy-D-manno-octulosonate + Diphosphate  (cytosol)
   Genes: (BE88_RS07400 or WP_000011601.1) or (BE88_RS02290 or WP_000922446.1 or BE88_RS11915)
   MetaNetX MNXR69298

4. 3-deoxy-D-manno-octulosonic acid transferase (CDOSKT), EC 2.4.99.13
   CMP-3-deoxy-D-manno-octulosonate + KDO-lipid IV(A) <-> CMP + H+ + KDO(2)-lipid IV(A)  (cytosol)
   MetaNetX MNXR3620

5. Endotoxin Synthesis (lauroyl transferase) (EDTXS1), EC 2.3.1.-
   Dodecanoyl-ACP (n-C12:0ACP) + KDO(2)-lipid IV(A) -> acyl carrier protein + KDO(2)-lipid IV(A) with laurate  (cytosol)
   Genes: BE88_RS14645 or BE88_RS08825 or BE88_RS18370
   MetaNetX MNXR37169

6. Endotoxin Synthesis (myristoyl transferase) (EDTXS2), EC 2.3.1.-
   KDO(2)-lipid IV(A) with laurate + Myristoyl-ACP (n-C14:0ACP) -> acyl carrier protein + KDO(2)-lipid (A)  (cytosol)
   MetaNetX MNXR26675

7. heptosyltransferase I (LPS core synthesis) (HEPT1), EC 2.4.1.-
   ADP-L-glycero-D-manno-heptose + KDO(2)-lipid (A) -> ADP + H+ + heptosyl-kdo2-lipidA  (cytosol)
   Genes: BE88_RS26375
   MetaNetX MNXR2941

8. heptosyltransferase II (LPS core synthesis) (HEPT2), EC 2.4.1.-
   ADP-L-glycero-D-manno-heptose + heptosyl-kdo2-lipidA -> ADP + H+ + heptosyl-heptosyl-kdo2-lipidA  (cytosol)
   Genes: BE88_RS26380
   MetaNetX MNXR2942

9. LPS heptose kinase I (LPS core synthesis) (HEPK1), EC 2.7.1.166
   ATP + heptosyl-heptosyl-kdo2-lipidA -> ADP + H+ + phospho-heptosyl-heptosyl-kdo2-lipidA  (cytosol)
   Genes: BE88_RS26345
   MetaNetX MNXR69227

10. heptosyltransferase III (LPS core synthesis) (HEPT3), EC 2.4.1.-
   ADP-L-glycero-D-manno-heptose + phospho-heptosyl-heptosyl-kdo2-lipidA -> ADP + H+ + heptosyl-phospho-heptosyl-heptosyl-kdo2-lipidA  (cytosol)
   Genes: BE88_RS26335
   MetaNetX MNXR83108

11. LPS heptose kinase II (LPS core synthesis) (HEPK2), EC 2.7.1.167
   ATP + heptosyl-phospho-heptosyl-heptosyl-kdo2-lipidA -> ADP + H+ + phospho-heptosyl-phospho-heptosyl-heptosyl-kdo2-lipidA  (cytosol)
   MetaNetX MNXR69228

12. 3-deoxy-D-manno-octulosonic acid transferase III (LPS core biosynthesis) (MOAT3C), EC 2.4.99.12
   CMP-3-deoxy-D-manno-octulosonate + phospho-heptosyl-phospho-heptosyl-heptosyl-kdo2-lipidA -> CMP + H+ + kdo-phospho-heptosyl-phospho-heptosyl-heptosyl-kdo2-lipidA  (cytosol)
   MetaNetX MNXR69478

13. rhamnosyltransferase I (LPS core biosynthesis) (RHAT1), EC 2.4.1.-
   dTDP-L-rhamnose + kdo-phospho-heptosyl-phospho-heptosyl-heptosyl-kdo2-lipidA -> dTDP + H+ + inner core oligosaccharide lipid A (E coli)  (cytosol)
   MetaNetX MNXR94267

14. glucosyltransferase I (LPS core synthesis) (GLCTR1), EC 2.4.1.-
   inner core oligosaccharide lipid A (E coli) + UDPglucose -> glucosyl-inner core oligosaccharide lipid A + H+ + UDP  (cytosol)
   Genes: BE88_RS26340
   MetaNetX MNXR94192

15. galactosyltransferase I (LPS core synthesis) (GALT1), EC 2.4.1.-
   glucosyl-inner core oligosaccharide lipid A + UDPglucose -> galactosyl-glucosyl-inner core oligosaccharide lipid A + H+ + UDP  (cytosol)
   MetaNetX MNXR69104

16. glucosyltransferase II (LPS core synthesis) (GLCTR2), EC 2.4.1.-
   galactosyl-glucosyl-inner core oligosaccharide lipid A + UDPglucose -> glucosyl-galactosyl-glucosyl-inner core oligosaccharide lipid A + H+ + UDP  (cytosol)
   Genes: BE88_RS26350
   MetaNetX MNXR69158

17. glucosyltransferase III (LPS core synthesis) (GLCTR3), EC 2.4.1.-
   glucosyl-galactosyl-glucosyl-inner core oligosaccharide lipid A + UDPglucose -> glucosyl-glucosyl-galactosyl-glucosyl-inner core oligosaccharide lipid A + H+ + UDP  (cytosol)
   MetaNetX MNXR69159

18. heptosyltransferase IV (LPS core synthesis) (HEPT4), EC 2.4.1.56
   ADP-L-glycero-D-manno-heptose + glucosyl-glucosyl-galactosyl-glucosyl-inner core oligosaccharide lipid A -> ADP + core oligosaccharide lipid A + H+  (cytosol)
   Genes: BE88_RS26365
   MetaNetX MNXR83109

19. 3-deoxy-D-manno-octulosonic acid transferase (MOAT), EC 2.4.99.12
   CMP-3-deoxy-D-manno-octulosonate + 2,3,23-Tetrakis(beta-hydroxymyristoyl)-D-glucosaminyl-1,6-beta-D-glucosamine 1,4-bisphosphate -> CMP + H+ + KDO-lipid IV(A)  (cytosol)
   MetaNetX MNXR3619

20. sedoheptulose 7-phosphate isomerase (reversible) (S7PIr), EC 5.3.1.-
   Sedoheptulose 7-phosphate <-> D-Glycero-D-manno-heptose 7-phosphate  (cytosol)
   MetaNetX MNXR19002

21. D-glycero-D-manno-heptose 7-phosphate kinase (GMHEPK), EC 2.7.1.167, 2.7.7.70
   ATP + D-Glycero-D-manno-heptose 7-phosphate -> ADP + D-Glycero-D-manno-heptose 1,7-bisphosphate + H+  (cytosol)
   MetaNetX MNXR58824

22. D-glycero-D-manno-heptose 1,7-bisphosphate phosphatase (GMHEPPA), EC 3.1.3.82, 3.1.3.83
   D-Glycero-D-manno-heptose 1,7-bisphosphate + H2O -> D-Glycero-D-manno-heptose 1-phosphate + phosphate  (cytosol)
   Genes: BE88_RS02430
   MetaNetX MNXR2786

23. D-glycero-D-manno-hepose 1-phosphate adenyltransferase (GMHEPAT), EC 2.7.1.167, 2.7.7.70
   ATP + D-Glycero-D-manno-heptose 1-phosphate + H+ -> ADP-D-glycero-D-manno-heptose + Diphosphate  (cytosol)
   MetaNetX MNXR74523

24. ADP-D-glycero-D-manno-heptose epimerase (AGMHE), EC 5.1.3.20
   ADP-D-glycero-D-manno-heptose -> ADP-L-glycero-D-manno-heptose  (cytosol)
   Genes: BE88_RS26385
   MetaNetX MNXR74422

25. dTDP-4-dehydrorhamnose reductase, reversible (TDPDRRr), EC 1.1.1.133
   dTDP-4-dehydro-6-deoxy-L-mannose(2-) + H+ + NADPH <-> dTDP-L-rhamnose + NADP+  (cytosol)
   Genes: BE88_RS15855 or BE88_RS15855
   MetaNetX MNXR69950

26. UDP-3-O-acetylglucosamine deacetylase (UHGADA), EC 3.5.1.108
   H2O + UDP-3-O-(3-hydroxytetradecanoyl)-N-acetylglucosamine -> Acetate + UDP-3-O-(3-hydroxytetradecanoyl)-D-glucosamine  (cytosol)
   Genes: BE88_RS01890 or WP_000595482.1
   MetaNetX MNXR56025

27. UDP-3-O-(3-hydroxymyristoyl)glucosamine acyltransferase (U23GAAT), EC 2.3.1.191
   (R)-3-Hydroxytetradecanoyl-[acyl-carrier protein] + UDP-3-O-(3-hydroxytetradecanoyl)-D-glucosamine -> acyl carrier protein + H+ + UDP-2,3-bis(3-hydroxytetradecanoyl)glucosamine  (cytosol)
   Genes: BE88_RS02310 or BE88_RS14615
   MetaNetX MNXR38093

28. Lipid A disaccaride synthase (LPADSS), EC 2.4.1.182
   2,3-Bis(3-hydroxytetradecanoyl)-beta-D-glucosaminyl 1-phosphate + UDP-2,3-bis(3-hydroxytetradecanoyl)glucosamine -> H+ + Lipid A Disaccharide + UDP  (cytosol)
   Genes: WP_000139659.1 or BE88_RS02325
   MetaNetX MNXR55674

29. Tetraacyldisaccharide 4kinase (TDSK), EC 2.7.1.130
   ATP + Lipid A Disaccharide -> ADP + H+ + 2,3,23-Tetrakis(beta-hydroxymyristoyl)-D-glucosaminyl-1,6-beta-D-glucosamine 1,4-bisphosphate  (cytosol)
   MetaNetX MNXR5010

30. UDP-sugar hydrolase (USHD), EC 3.6.1.45
   H2O + UDP-2,3-bis(3-hydroxytetradecanoyl)glucosamine -> 2 H+ + 2,3-Bis(3-hydroxytetradecanoyl)-beta-D-glucosaminyl 1-phosphate + UMP  (cytosol)
   Genes: BE88_RS04430
   MetaNetX MNXR5314

Genes: BE88_RS26385, BE88_RS14645, BE88_RS08825, BE88_RS18370, BE88_RS26340, BE88_RS26350, BE88_RS02430, BE88_RS26345, BE88_RS26375, BE88_RS26380, BE88_RS26335, BE88_RS26365, BE88_RS07400, WP_000011601.1, BE88_RS02290, WP_000922446.1, BE88_RS11915, BE88_RS23225, BE88_RS10495, WP_000139659.1, BE88_RS02325, BE88_RS15855, BE88_RS02310, BE88_RS14615, BE88_RS01890, WP_000595482.1, BE88_RS04430